One subsystem of 698951.3 (emmamglass/bacterialvaginosis_interactions), a genome-scale metabolic model of Gardnerella vaginalis 75712: 6 reactions and 10 genes.
The model file names no subsystems; reactions are grouped by the subsystem or pathway that their identifiers have in BiGG, VMH, KEGG or MetaCyc, so a group may be only a fragment of its pathway.
The model names genes by KEGG entries, such as gvh:HMPREF9231_1287. These are probably homologs, not this organism's own genes.

reaction | equation | compartment | EC | gene rule | PMID
1D-myo-inositol-3-phosphate lyase (isomerizing) | 6-O-phosphonato-alpha-D-glucopyranose → Inositol 3-phosphate | cytosol | 5.5.1.4 | gvh:HMPREF9231_1287 | -
Myo-Inositol-1(Or 4)-Monophosphatase | Inositol 3-phosphate + H2O → Phosphate + L-Inositol | cytosol | 3.1.3.25 | gvg:HMPREF0421_20796 | -
Hexokinase | ATP + D-Glucose ⇌ ADP + H+ + D-glucose-6-phosphate | cytosol | 2.7.1.1, 2.7.1.2 | cth:Cthe_0390 or gvh:HMPREF9231_0053 or art:Arth_0580 or pmo:Pmob_0855 or gvg:HMPREF0421_20897 | -
Dttp:Alpha-D-Glucose-1-Phosphate Thymidylyltransferase | TTP + Glucose-1-phosphate ⇌ PPi + dTDPglucose | cytosol | 2.7.7.24 | gvg:HMPREF0421_20399 | -
Dtdp-Glucose 4,6-Dehydratase | dTDPglucose → dTDP-4-oxo-6-deoxy-D-glucose + H2O | cytosol | 4.2.1.46 | gvh:HMPREF9231_1155 | -
dTDP-4-dehydro-6-deoxy-D-glucose 3,5-epimerase | dTDP-4-oxo-6-deoxy-D-glucose ⇌ dTDP-4-oxo-L-rhamnose | cytosol | 5.1.3.13 | mhos:CXR34_13810 | -

Genes: gvg:HMPREF0421_20796, gvh:HMPREF9231_1155, gvh:HMPREF9231_1287, cth:Cthe_0390, gvh:HMPREF9231_0053, art:Arth_0580, pmo:Pmob_0855, gvg:HMPREF0421_20897, mhos:CXR34_13810, gvg:HMPREF0421_20399

Subsystem: Streptomycin biosynthesis